Sphingolipid metabolism - Cedecea neteri M006
KEGG pathway cem00600
Organism: Cedecea neteri M006 (Prokaryotes > Bacteria > Enterobacteria > Cedecea)
Derived from the reference map by orthology, which does not show that the pathway is active here.
Class: Metabolism > Lipid metabolism

Reactions
  Lactosylceramide => Glucosylceramide. Lactosylceramide + H2O <=> Glucosylceramide + D-Galactose (R03355, EC 3.2.1.23). Catalysed by beta-galactosidase: lacZ (LH23_16950).
  Gangliotriaosylceramide-II3 sulfate => Lactosylceramide sulfate. Gangliotriaosylceramide-II3 sulfate + H2O <=> Lactosylceramide sulfate + N-Acetyl-D-galactosamine (R12963, EC 3.2.1.52). Catalysed by hexosaminidase: LH23_02660.
  Globoside => alpha-D-Galactosyl-(1->4)-beta-D-galactosyl-(1->4)-beta-D-glucosyl-(1<->1)-ceramide. alpha-D-Galactosyl-(1->4)-beta-D-galactosyl-(1->4)-beta-D-glucosyl-(1<->1)-ceramide + N-Acetyl-D-galactosamine <=> Globoside + H2O (R04184, EC 3.2.1.52). Catalysed by hexosaminidase: LH23_02660.
  N-Acetyl-D-galactosaminyl-(N-acetylneuraminyl)-D-galactosyl-D-glucosylceramide => GM3. N-Acetyl-D-galactosaminyl-(N-acetylneuraminyl)-D-galactosyl-D-glucosylceramide + H2O <=> GM3 + N-Acetyl-D-galactosamine (R04586, EC 3.2.1.52). Catalysed by hexosaminidase: LH23_02660.
  GA2 => Lactosylceramide. GA2 + H2O <=> Lactosylceramide + N-Acetyl-D-galactosamine (R03492, EC 3.2.1.52). Catalysed by hexosaminidase: LH23_02660.
